Pantothenate and CoA biosynthesis in Helicobacter pylori PeCan4
Subsystem of 765963.4 (emmamglass/PATHGENN), a genome-scale metabolic model of Helicobacter pylori PeCan4. It holds 10 reactions and 7 genes.
The model file names no subsystems; reactions are grouped by the subsystem or pathway that their identifiers have in BiGG, VMH, KEGG or MetaCyc, so a group may be only a fragment of its pathway.
Gene identifiers with a prefix, such as hpc:HPPC_04075, appear to be sequence matches in KEGG and can belong to other species.

1. CoA:apo-[acyl-carrier-protein] pantetheinephosphotransferase (rxn06023_c), EC 2.7.8.-, 2.7.8.7
   apo-ACP + CoA <-> ACP + Adenosine 3-5-bisphosphate  (cytosol)
   Genes: hpc:HPPC_04075

2. 2,3-Dihydroxy-3-Methylbutanoate:Nadp+ Oxidoreductase (Isomerizing) (rxn33637_c), EC 1.1.1.86
   ALCTT + NADPH + H+ <-> 2,3-Dihydroxy-isovalerate + NADP  (cytosol)
   Genes: hpc:HPPC_01675

3. ATP:pantothenate 4'-phosphotransferase (rxn02128_c), EC 2.7.1.33, 2.7.1.34
   Pantetheine + ATP <-> Phosphopantetheine + ADP + H+  (cytosol)
   Genes: hpc:HPPC_04355

4. Pantetheine-Phosphate Adenylyltransferase (rxn32643_c), EC 2.7.7.3
   ATP + Phosphopantetheine -> Dephospho-CoA + PPi  (cytosol)
   Genes: hpc:HPPC_07230

5. Dephospho-Coa Kinase (rxn33067_c), EC 2.7.1.24
   ATP + Dephospho-CoA -> ADP + CoA + H+  (cytosol)
   Genes: hpc:HPPC_04210

6. ATP:pantothenate 4'-phosphotransferase (rxn12510_c), EC 2.7.1.33
   ATP + PAN <-> ADP + H+ + 4-phosphopantothenate  (cytosol)
   Genes: hpc:HPPC_04355

7. (R)-4'-Phosphopantothenate:L-Cysteine Ligase (rxn09177_c), EC 6.3.2.5
   4-phosphopantothenate + L-Cysteine + CTP -> CMP + PPi + 2 H+ + (R)-4'-Phosphopantothenoyl-L-cysteine  (cytosol)
   Genes: hpc:HPPC_04260

8. N-[(R)-4'-Phosphopantothenoyl]-L-cysteine carboxy-lyase (rxn02341_c), EC 4.1.1.36
   (R)-4'-Phosphopantothenoyl-L-cysteine + H+ -> Phosphopantetheine + CO2  (cytosol)
   Genes: hpc:HPPC_04260

9. ATP:pantothenate 4'-phosphotransferase (rxn03047_c), EC 2.7.1.33
   N-Pantothenoylcysteine + ATP <-> ADP + H+ + (R)-4'-Phosphopantothenoyl-L-cysteine  (cytosol)
   Genes: hpc:HPPC_04355

10. 3-CH3-2-OXOBUTANOATE-OH-CH3-XFER-RXN (rxn30578_c), EC 2.1.2.11
   H2O + 3-Methyl-2-oxobutanoate + 5-10-Methylenetetrahydrofolate <-> 2-Dehydropantoate + Tetrahydrofolate  (cytosol)
   Genes: hpc:HPPC_01960

Genes: hpc:HPPC_04260, hpc:HPPC_07230, hpc:HPPC_04075, hpc:HPPC_01675, hpc:HPPC_04355, hpc:HPPC_01960, hpc:HPPC_04210